L-proline biosynthesis I in an organism or community that the file does not name
Subsystem of R_gnavus (DriesClose/Validation-PaRMMoSaHN), a genome-scale metabolic model of an organism or community that the file does not name. It holds 9 reactions and 3 genes.

1. ATP:L-glutamate 5-phosphotransferase, EC 2.7.2.11
   ATP + L-Glutamate <=> ADP + L-Glutamyl 5-phosphate  (cytosol)
   Genes: BPNJPA_09935

2. L-glutamate-5-semialdehyde:NADP+ 5-oxidoreductase (phosphorylating), EC 1.2.1.41
   H+ + NADPH + L-Glutamyl 5-phosphate => Phosphate + NADP + L-Glutamate5-semialdehyde  (cytosol)
   Genes: BPNJPA_09930

3. L-glutamate 5-semialdehyde dehydratase (spontaneous)
   L-Glutamate5-semialdehyde => H2O + H+ + 1-Pyrroline-5-carboxylate  (cytosol)

4. L-Proline:NAD+ 5-oxidoreductase, EC 1.5.1.2
   2 H+ + NADH + 1-Pyrroline-5-carboxylate => NAD + L-Proline  (cytosol)
   Genes: BPNJPA_14425

5. proline oxidase, EC 1.5.1.2
   L-Proline + Ubiquinone-8 => H+ + 1-Pyrroline-5-carboxylate + Ubiquinol-8  (cytosol)
   Genes: BPNJPA_14425

6. L-Proline:NADP+ 5-oxidoreductase, EC 1.5.1.2
   2 H+ + NADPH + 1-Pyrroline-5-carboxylate => NADP + L-Proline  (cytosol)
   Genes: BPNJPA_14425

7. trans-4-Hydroxy-L-proline:NAD+ 5-oxidoreductase, EC 1.5.1.2
   NAD + trans-4-Hydroxy-L-proline => 2 H+ + NADH + 3-Hydroxy-L-1-pyrroline-5-carboxylate  (cytosol)
   Genes: BPNJPA_14425

8. trans-4-Hydroxy-L-proline:NADP+ 5-oxidoreductase, EC 1.5.1.2
   NADP + trans-4-Hydroxy-L-proline => 2 H+ + NADPH + 3-Hydroxy-L-1-pyrroline-5-carboxylate  (cytosol)
   Genes: BPNJPA_14425

9. (S)-4-Amino-5-oxopentanoate:NADP+ 5-oxidoreductase, EC 1.2.1.41
   NADPH + L-Glutamyl 1-phosphate => Phosphate + NADP + L-Glutamate1-semialdehyde  (cytosol)
   Genes: BPNJPA_09930